Generated by homology with MetaCyc database (JunGeng/Microbiota-D3): reductive TCA cycle I
Organism: Pyramidobacter piscolens W5455
4 reactions and 9 genes.

1. fumarase;fumarate hydratase;fumarase C;fumarase A;fumarase B, EC 4.2.1.2
   (S)-malate <-> fumarate + H2O  (system)
   Genes: WP_009164555.1

2. 2-oxoglutarate synthase;2-oxoglutarate:acceptor oxidoreductase;2-oxoglutarate:ferredoxin oxidoreductase, EC 1.2.7.3
   2-oxoglutarate + coenzyme A + 2 Oxidized-ferredoxins <-> CO2 + H+ + 2 Reduced-ferredoxins + succinyl-CoA  (system)
   Genes: MWL86_RS08350 or WP_009164322.1 or WP_009166097.1 or WP_009166098.1 or WP_009166099.1

3. pyruvate synthase;pyruvate:ferredoxin oxidoreductase;pyruvate ferredoxin oxidoreductase;pyruvate-ferredoxin oxidoreductase, EC 1.2.7.1
   coenzyme A + 2 Oxidized-ferredoxins + pyruvate <-> acetyl-CoA + CO2 + H+ + 2 Reduced-ferredoxins  (system)
   Genes: WP_009164326.1 or nifJ

4. phosphoenolpyruvate synthetase;pyruvate, water dikinase, EC 2.7.9.2
   ATP + pyruvate + H2O <-> AMP + phosphoenolpyruvate + 2 H+ + phosphate  (system)
   Genes: WP_009164355.1